Glutathione metabolism in Lactobacillus reuteri (strain DSM 20016)
Subsystem of Path2Models BMID000000141429, a genome-scale metabolic model of Lactobacillus reuteri (strain DSM 20016). It holds 7 reactions and 11 genes.
The model assigns no subsystems; reactions are grouped by the KEGG pathway of their KEGG reaction, so a group may be only a fragment of its pathway. Arrows are two-way because the pipeline did not curate directions.

1. 6-phospho-D-gluconate:NADP+ 2-oxidoreductase (decarboxylating), EC 1.1.1.-, 1.1.1.44
   CO(2) + D-ribulose 5-phosphate(2-) + NADPH <=> 6-phosphonatooxy-D-gluconate + NADP(+)  (intracellular)
   Genes: Lreu_1766 or MetaCyc_GC7Y_1849_MONOMER

2. D-glucose-6-phosphate:NADP+ 1-oxidoreductase, EC 1.1.1.49
   H(+) + 6-O-phosphono-D-glucono-1,5-lactone + NADPH <=> NADP(+) + beta-D-glucose 6-phosphate(2-)  (intracellular)
   Genes: Lreu_1765 or MetaCyc_GC7Y_1848_MONOMER

3. glutathione:NADP+ oxidoreductase, EC 1.6.4.2, 1.8.1.7
   H(+) + glutathione disulfide(2-) + NADPH <=> NADP(+) + 2 glutathione  (intracellular)
   Genes: Lreu_1411

4. gamma-L-glutamyl-L-cysteine:glycine ligase (ADP-forming), EC 6.3.2.3
   H(+) + glutathione + ADP + phosphate <=> glycine + ATP + L-gamma-glutamyl-L-cysteinate(1-)  (intracellular)
   Genes: MetaCyc_GC7Y_63_MONOMER

5. L-glutamate:L-cysteine gamma-ligase (ADP-forming), EC 6.3.2.2
   H(+) + L-gamma-glutamyl-L-cysteinate(1-) + ADP + phosphate <=> ATP + L-cysteine zwitterion + L-glutamate  (intracellular)
   Genes: Lreu_0061 or Lreu_1395 or MetaCyc_GC7Y_63_MONOMER or MetaCyc_GC7Y_1473_MONOMER

6. L-cysteinylglycine dipeptidase, EC 3.4.11.1, 3.4.11.2, 3.4.11.23, 3.4.13.-, 3.4.13.18, 3.4.13.3
   H2O + L-cysteinylglycine <=> glycine + L-cysteine zwitterion  (intracellular)
   Genes: Lreu_1883 or Lreu_1291

7. R04951, EC 3.4.11.1, 3.4.11.2, 3.4.11.23, 3.4.13.-
   H2O + R-S-Cysteinylglycine <=> S-alkyl-L-cysteine + glycine  (intracellular)
   Genes: Lreu_1883 or Lreu_1291